Cardiolipin Biosynthesis CL(20:2(11Z,14Z)/18:0/22:5(4Z,7Z,10Z,13Z,16Z)/20:4(5Z,8Z,11Z,14Z)) (SMP0238314)

Organism: Homo sapiens
Category: Metabolite Pathway / Metabolic

Reactions among these elements
1. Dihydroxyacetone phosphate + NADH => Glycerol 3-phosphate + NAD; enzyme: Glycerol-3-phosphate dehydrogenase [NAD(+)], cytoplasmic (GPD1)
2. Eicosadienoyl-CoA + Glycerol 3-phosphate => Coenzyme A + LysoPA(20:2(11Z,14Z)/0:0); enzyme: Glycerol-3-phosphate acyltransferase (GPAM)

Proteins
Glycerol-3-phosphate dehydrogenase [NAD(+)], cytoplasmic (GPD1, P21695); 1-Acyl-sn-glycerol-3-phosphate acyltransferase epsilon (AGPAT5, Q9NUQ2); Phosphatidate cytidylyltransferase 2 (CDS2, O95674); CDP-diacylglycerol--glycerol-3-phosphate 3-phosphatidyltransferase, mitochondrial (PGS1, Q32NB8); Phosphatidylglycerophosphatase and protein-tyrosine phosphatase 1 (PTPMT1, Q8WUK0); Cardiolipin synthase (CRLS1, Q9UJA2); Glycerol-3-phosphate acyltransferase

Genes in the diagram
GPAM

Metabolites
CDP-DG(22:5(4Z,7Z,10Z,13Z,16Z)/20:4(5Z,8Z,11Z,14Z)); Coenzyme A; Cytidine monophosphate; Cytidine triphosphate; Dihydroxyacetone phosphate; Eicosadienoyl-CoA; Glycerol 3-phosphate; Hydrogen Ion; LysoPA(20:2(11Z,14Z)/0:0); NAD; NADH; PA(20:2(11Z,14Z)/18:0); PG(16:0/16:0); Phosphate; Pyrophosphate; Stearoyl-CoA; Water

Description
Cardiolipin (CL) is an important component of the inner mitochondrial membrane where it constitutes about 20% of the total lipid composition. It is essential for the optimal function of numerous enzymes that are involved in mitochondrial energy metabolism (Wikipedia). Cardiolipin biosynthesis occurs mainly in the mitochondria, but there also exists an alternative synthesis route for CDP-diacylglycerol that takes place in the endoplasmic reticulum. This second route may supplement this pathway. All membrane-localized enzymes are coloured dark green in the image. First, dihydroxyacetone phosphate (or glycerone phosphate) from glycolysis is used by the cytosolic enzyme glycerol-3-phosphate dehydrogenase [NAD(+)] to synthesize sn-glycerol 3-phosphate. Second, the mitochondrial outer membrane enzyme glycerol-3-phosphate acyltransferase esterifies an acyl-group to the sn-1 position of sn-glycerol 3-phosphate to form 1-acyl-sn-glycerol 3-phosphate (lysophosphatidic acid or LPA). Third, the enzyme 1-acyl-sn-glycerol-3-phosphate acyltransferase converts LPA into phosphatidic acid (PA or 1,2-diacyl-sn-glycerol 3-phosphate) by esterifying an acyl-group to the sn-2 position of the glycerol backbone. PA is then transferred to the inner mitochondrial membrane to continue cardiolipin synthesis. Fourth, magnesium-dependent phosphatidate cytidylyltransferase catalyzes the conversion of PA into CDP-diacylglycerol. Fifth, CDP-diacylglycerol--glycerol-3-phosphate 3-phosphatidyltransferase synthesizes phosphatidylglycerophosphate (PGP). Sixth, phosphatidylglycerophosphatase and protein-tyrosine phosphatase dephosphorylates PGP to form phosphatidylglycerol (PG). Last, cardiolipin synthase catalyzes the synthesis of cardiolipin by transferring a phosphatidyl group from a second CDP-diacylglycerol to PG. It requires a divalent metal cation cofactor.

References
PMID 16678169, PMID 21173190, PMID 22409430, PMID 18238778, PMID 16460752, PMID 24549054, PMID 7772607, PMID 14702039, PMID 17974005